Cardiolipin Biosynthesis CL(i-12:0/a-13:0/i-21:0/i-15:0)[rac] (SMP0357364)

Organism: Homo sapiens
Category: Metabolite Pathway / Metabolic

Description
Cardiolipin (CL) is an important component of the inner mitochondrial membrane where it constitutes about 20% of the total lipid composition. It is essential for the optimal function of numerous enzymes that are involved in mitochondrial energy metabolism (Wikipedia). Cardiolipin biosynthesis occurs mainly in the mitochondria, but there also exists an alternative synthesis route for CDP-diacylglycerol that takes place in the endoplasmic reticulum. This second route may supplement this pathway. All membrane-localized enzymes are coloured dark green in the image. First, dihydroxyacetone phosphate (or glycerone phosphate) from glycolysis is used by the cytosolic enzyme glycerol-3-phosphate dehydrogenase [NAD(+)] to synthesize sn-glycerol 3-phosphate. Second, the mitochondrial outer membrane enzyme glycerol-3-phosphate acyltransferase esterifies an acyl-group to the sn-1 position of sn-glycerol 3-phosphate to form 1-acyl-sn-glycerol 3-phosphate (lysophosphatidic acid or LPA). Third, the enzyme 1-acyl-sn-glycerol-3-phosphate acyltransferase converts LPA into phosphatidic acid (PA or 1,2-diacyl-sn-glycerol 3-phosphate) by esterifying an acyl-group to the sn-2 position of the glycerol backbone. PA is then transferred to the inner mitochondrial membrane to continue cardiolipin synthesis. Fourth, magnesium-dependent phosphatidate cytidylyltransferase catalyzes the conversion of PA into CDP-diacylglycerol. Fifth, CDP-diacylglycerol--glycerol-3-phosphate 3-phosphatidyltransferase synthesizes phosphatidylglycerophosphate (PGP). Sixth, phosphatidylglycerophosphatase and protein-tyrosine phosphatase dephosphorylates PGP to form phosphatidylglycerol (PG). Last, cardiolipin synthase catalyzes the synthesis of cardiolipin by transferring a phosphatidyl group from a second CDP-diacylglycerol to PG. It requires a divalent metal cation cofactor.

Proteins
Glycerol-3-phosphate dehydrogenase [NAD(+)], cytoplasmic (GPD1, P21695); 1-Acyl-sn-glycerol-3-phosphate acyltransferase epsilon (AGPAT5, Q9NUQ2); Phosphatidate cytidylyltransferase 2 (CDS2, O95674); CDP-diacylglycerol--glycerol-3-phosphate 3-phosphatidyltransferase, mitochondrial (PGS1, Q32NB8); Phosphatidylglycerophosphatase and protein-tyrosine phosphatase 1 (PTPMT1, Q8WUK0); Cardiolipin synthase (CRLS1, Q9UJA2); Glycerol-3-phosphate acyltransferase

Genes in the diagram
GPAM

Metabolites
Anteisotridecanoyl-CoA; CDP-DG(i-12:0/a-13:0); CDP-DG(i-21:0/i-15:0); Coenzyme A; Cytidine monophosphate; Cytidine triphosphate; Dihydroxyacetone phosphate; Glycerol 3-phosphate; Hydrogen Ion; Isododecanoyl-CoA; LysoPA(i-12:0/0:0); NAD; NADH; PA(i-12:0/a-13:0); PG(16:0/16:0); PGP(i-12:0/a-13:0); Phosphate; Pyrophosphate; Water

Reactions among these elements
1. Dihydroxyacetone phosphate + NADH => Glycerol 3-phosphate + NAD; enzyme: Glycerol-3-phosphate dehydrogenase [NAD(+)], cytoplasmic (GPD1)
2. Isododecanoyl-CoA + Glycerol 3-phosphate => Coenzyme A + LysoPA(i-12:0/0:0); enzyme: Glycerol-3-phosphate acyltransferase (GPAM)
3. LysoPA(i-12:0/0:0) + Anteisotridecanoyl-CoA => PA(i-12:0/a-13:0) + Coenzyme A; enzyme: 1-Acyl-sn-glycerol-3-phosphate acyltransferase epsilon (AGPAT5)
4. Cytidine triphosphate + PA(i-12:0/a-13:0) => Pyrophosphate + CDP-DG(i-12:0/a-13:0); enzyme: Phosphatidate cytidylyltransferase 2 (CDS2)
5. CDP-DG(i-12:0/a-13:0) + Glycerol 3-phosphate => PGP(i-12:0/a-13:0) + Cytidine monophosphate; enzyme: CDP-diacylglycerol--glycerol-3-phosphate 3-phosphatidyltransferase, mitochondrial (PGS1)

References
PMID 16678169, PMID 21173190, PMID 22409430, PMID 18238778, PMID 24549054, PMID 7772607, PMID 14702039, PMID 17974005